AGORA2 Escherichia coli E1167: Inositol phosphate metabolism
Organism: Escherichia coli E1167
9 reactions and 9 genes.

1. 1-Phosphatidyl-1D-Myo-Inositol-3, 4-Bisphosphate 4-Phosphohydrolase (HMR_6549), EC 3.1.3.66
   Water + 1-phosphatidyl-1D-myo-inositol 3,4-bisphosphate(5-) => 1-phosphatidyl-1D-myo-inositol 3-phosphate(3-) + hydrogenphosphate  (cytosol)
   Genes: ERBG_RS15585
   Rhea 17196; KEGG R07299

2. Inositol-1, 4, 5-Trisphosphate 3-Kinase (MI145PK)
   ATP + 1D-myo-inositol 1,4,5-trisphosphate(6-) => ADP + proton + 1D-myo-inositol 1,3,4,5-tetrakisphosphate(8-)  (cytosol)
   Genes: ERBG_RS08345 or WP_000570542.1
   MetaNetX MNXR101564

3. Myo-Inositol 1-Phosphatase (MI1PP), EC 3.1.3.25
   Water + 1D-myo-inositol 1-phosphate(2-) => myo-inositol + hydrogenphosphate  (cytosol)
   Genes: ERBG_RS13615
   Rhea 27673; KEGG R01185; MetaNetX MNXR101570

4. Inositol-3, 4-Bisphosphate 4-Phosphatase (MI34PP), EC 3.1.3.66
   Water + 1D-myo-Inositol 3,4-bisphosphate => 1D-myo-inositol 3-phosphate(2-) + hydrogenphosphate  (cytosol)
   Genes: ERBG_RS15585
   MetaNetX MNXR100776

5. Myo-Inositol 3-Phosphatase (MI3PP), EC 3.1.3.25
   Water + 1D-myo-inositol 3-phosphate(2-) => myo-inositol + hydrogenphosphate  (cytosol)
   Genes: ERBG_RS13615
   Rhea 30742; KEGG R01187; MetaNetX MNXR101574

6. Myo-Inositol 4-Phosphatase (MI4PP), EC 3.1.3.25
   Water + 1D-myo-inositol 4-phosphate(2-) => myo-inositol + hydrogenphosphate  (cytosol)
   Genes: ERBG_RS13615
   Rhea 30738; KEGG R01186; MetaNetX MNXR101579

7. myo-Inositol-hexakisphosphate 6-phosphohydrolase (MINOHPPH)
   Water + myo-inositol hexakisphosphate(12-) <=> myo-inositol 1,3,4,5,6-pentakisphosphate(10-) + hydrogenphosphate  (cytosol)
   Genes: ERBG_RS14905 or WP_001132955.1

8. Phosphatidylinositol-3,4,5-trisphosphate 3-phosphohydrolase (PITPPH)
   Water + 1-phosphatidyl-1D-myo-inositol 3,4,5-trisphosphate(7-) <=> phosphatidylinositol 4,5-bisphosphate + hydrogenphosphate  (cytosol)
   Genes: WP_000491499.1

9. ATP:1-phosphatidyl-1D-myo-inositol-4-phosphate 5-phosphotransferase (PMIPPT)
   ATP + 1-phosphatidyl-1D-myo-inositol 4-phosphate(3-) <=> ADP + proton + phosphatidylinositol 4,5-bisphosphate  (cytosol)
   Genes: WP_000818618.1 or WP_000193393.1

Genes: ERBG_RS15585, ERBG_RS08345, WP_000570542.1, ERBG_RS13615, ERBG_RS14905, WP_001132955.1, WP_000491499.1, WP_000818618.1, WP_000193393.1